One subsystem of GCA_002959915.1 (dienerlab/2026_strain_course), a genome-scale metabolic model of an organism or community that the file does not name: 9 reactions and 4 genes.

1. (S)-malate hydro-lyase (fumarate-forming), EC 4.2.1.2
   L-Malate <=> H2O + Fumarate  (cytosol)
   Genes: PPDE01000003_1_190 or PPDE01000003_1_30

2. fumarate reductase, EC 1.3.5.1
   Fumarate + Menaquinol 8 => Succinate + Menaquinone 8  (cytosol)
   Genes: PPDE01000009_1_44

3. fumarate reductase complex (i.e. FRD, involved in anaerobic respiration, repressed in aerobic respiration), EC 1.3.5.1
   Succinate + Ubiquinone-8 => Fumarate + Ubiquinol-8  (cytosol)
   Genes: PPDE01000009_1_44

4. fumarate reductase, EC 1.3.5.1
   Fumarate + 2-Demethylmenaquinol 8 => Succinate + 2-Demethylmenaquinone 8  (cytosol)
   Genes: PPDE01000009_1_44

5. Succinic dehydrogenase, EC 1.3.5.1
   Succinate + Ubiquinone-6 => Fumarate + Ubiquinol-6  (cytosol)
   Genes: PPDE01000009_1_44

6. fumarate reductase, EC 1.3.5.1
   Fumarate + Menaquinol6 => Succinate + Menaquinone6  (cytosol)
   Genes: PPDE01000009_1_44

7. succinate dehydrogenase (menaquinol 7:0 proton), EC 1.3.5.1
   Fumarate [cytosol] + mql7 [extracellular space] <=> Succinate [cytosol] + Menaquinone 7 [extracellular space]
   Genes: PPDE01000009_1_44

8. succinate dehydrogenase (methylmenaquinol 7: 0proton), EC 1.3.5.1
   Fumarate [cytosol] + methymenaquinol 7 [extracellular space] => Succinate [cytosol] + methylmenaquinone 7 [extracellular space]
   Genes: PPDE01000009_1_44

9. 2-Oxoglutarate dehydrogenase complex, EC 1.8.1.4
   NAD + 2-Oxoglutarate + CoA => CO2 + NADH + Succinyl-CoA  (cytosol)
   Genes: PPDE01000002_1_17

Genes: PPDE01000003_1_190, PPDE01000003_1_30, PPDE01000002_1_17, PPDE01000009_1_44

Subsystem: TCA cycle I (prokaryotic)